Negativibacillus_faecipullorum_corn_gapFilled_adapted (ParkinsonLab/Chicken_microbiome): guanosine deoxyribonucleotides de novo biosynthesis II
Organism: an organism or community that the file does not name
16 reactions and 2 genes.

- ATP + 2'-Deoxy-5-hydroxymethylcytidine-5'-diphosphate ⇌ ADP + 2'-Deoxy-5-hydroxymethylcytidine-5'-triphosphate in the cytosol. ATP:2'-deoxy-5-hydroxymethylcytidine-5'-diphosphate phosphotransferase (EC 2.7.4.6), encoded by k141_1648_5074_4448. KEGG R00139; MetaNetX MNXR106405.
- ATP + UDP ⇌ ADP + UTP in the cytosol. ATP:UDP phosphotransferase (EC 2.7.4.6), encoded by k141_1648_5074_4448. KEGG R00156; MetaNetX MNXR101935.
- H+ + UTP + Formate → H2O + CO2 + dUTP in the cytosol. Anaerobic Uridine desoxribonucleotide-triphosphate reductase (EC 1.1.98.6), encoded by k141_1000_548_2755.
- ATP + dUDP ⇌ ADP + dUTP in the cytosol. ATP:dUDP phosphotransferase (EC 2.7.4.6), encoded by k141_1648_5074_4448. KEGG R02331; MetaNetX MNXR101938.
- ATP + GDP ⇌ ADP + GTP in the cytosol. ATP:GDP phosphotransferase (EC 2.7.4.6), encoded by k141_1648_5074_4448. KEGG R00330; MetaNetX MNXR96119.
- ATP + NDP ⇌ ADP + NTP in the cytosol. ATP:nucleoside-diphosphate phosphotransferase (EC 2.7.4.6), encoded by k141_1648_5074_4448. KEGG R00331; MetaNetX MNXR106478.
- ATP + CDP ⇌ ADP + CTP in the cytosol. ATP:CDP phosphotransferase (EC 2.7.4.6), encoded by k141_1648_5074_4448. KEGG R00570; MetaNetX MNXR101936.
- H+ + CTP + Formate → H2O + CO2 + dCTP in the cytosol. Anaerobic Cytosine desoxribonucleotide-triphosphate reductase (EC 1.1.98.6), encoded by k141_1000_548_2755.
- ATP + dCDP ⇌ ADP + dCTP in the cytosol. ATP:dCDP phosphotransferase (EC 2.7.4.6), encoded by k141_1648_5074_4448. KEGG R02326; MetaNetX MNXR101939.
- ATP + IDP ⇌ ADP + ITP in the cytosol. ATP:IDP phosphotransferase (EC 2.7.4.6), encoded by k141_1648_5074_4448. KEGG R00722; MetaNetX MNXR101941.
- ATP + dADP ⇌ ADP + dATP in the cytosol. ATP:dADP phosphotransferase (EC 2.7.4.6), encoded by k141_1648_5074_4448. KEGG R01137; MetaNetX MNXR101940.
- ATP + dGDP ⇌ ADP + dGTP in the cytosol. ATP:dGDP phosphotransferase (EC 2.7.4.6), encoded by k141_1648_5074_4448. KEGG R01857; MetaNetX MNXR96118.
- ATP + dTDP ⇌ ADP + TTP in the cytosol. ATP:dTDP phosphotransferase (EC 2.7.4.6), encoded by k141_1648_5074_4448. KEGG R02093; MetaNetX MNXR101937.
- ATP + dIDP ⇌ ADP + dITP in the cytosol. ATP:dIDP phosphotransferase (EC 2.7.4.6), encoded by k141_1648_5074_4448. KEGG R03530; MetaNetX MNXR101934.
- H+ + ATP + Formate → H2O + CO2 + dATP in the cytosol. Anaerobic Adenosine desoxribonucleotide-triphosphate reductase (EC 1.1.98.6), encoded by k141_1000_548_2755.
- H+ + GTP + Formate → H2O + CO2 + dGTP in the cytosol. Anaerobic Guanine desoxribonucleotide-triphosphate reductase (EC 1.1.98.6), encoded by k141_1000_548_2755.